TRUNC_070 (petemeng/metagenomics-best-practices): methylaspartate cycle
Organism: an organism or community that the file does not name
21 reactions and 9 genes.

- NADP + Isocitrate → CO2 + NADPH + 2-Oxoglutarate in the cytosol. Isocitrate:NADP+ oxidoreductase (decarboxylating) (EC 1.1.1.42), encoded by TRUNC_070__k141_38121_10.
- NAD + L-Malate ⇌ H+ + NADH + Oxaloacetate in the cytosol. (S)-malate:NAD+ oxidoreductase (EC 1.1.1.37), encoded by TRUNC_070__k141_49171_18.
- Malyl-CoA ⇌ Glyoxalate + Acetyl-CoA in the cytosol. (3S)-3-carboxy-3-hydroxypropanoyl-CoA glyoxylate-lyase (acetyl-CoA-forming) (EC 4.1.3.24), encoded by TRUNC_070__k141_13458_21.
- H+ + Glyoxalate + Propionyl-CoA ⇌ L-erythro-3-Methylmalyl-CoA in the cytosol. L-erythro-3-Methylmalyl-CoA glyoxylate-lyase (propanoyl-CoA-forming) (EC 4.1.3.24), encoded by TRUNC_070__k141_13458_21.
- L-Malate ⇌ H2O + Fumarate in the cytosol. (S)-malate hydro-lyase (fumarate-forming) (EC 4.2.1.2), encoded by TRUNC_070__k141_22112_12.
- Fumarate + Menaquinol 8 → Succinate + Menaquinone 8 in the cytosol. fumarate reductase (EC 1.3.5.1), encoded by TRUNC_070__k141_16170_11.
- ATP + CoA + Succinate ⇌ ADP + Phosphate + Succinyl-CoA in the cytosol. Succinate:CoA ligase (ADP-forming) (EC 6.2.1.5), encoded by (TRUNC_070__k141_13458_22 or TRUNC_070__k141_20443_88) and (TRUNC_070__k141_13458_23 or TRUNC_070__k141_20443_89).
- Succinate + Ubiquinone-8 → Fumarate + Ubiquinol-8 in the cytosol. fumarate reductase complex (i.e. FRD, involved in anaerobic respiration, repressed in aerobic respiration) (EC 1.3.5.1), encoded by TRUNC_070__k141_16170_11.
- Fumarate + 2-Demethylmenaquinol 8 → Succinate + 2-Demethylmenaquinone 8 in the cytosol. fumarate reductase (EC 1.3.5.1), encoded by TRUNC_070__k141_16170_11.
- Succinate + Ubiquinone-6 → Fumarate + Ubiquinol-6 in the cytosol. Succinic dehydrogenase (EC 1.3.5.1), encoded by TRUNC_070__k141_16170_11.
- Fumarate + Menaquinol6 → Succinate + Menaquinone6 in the cytosol. fumarate reductase (EC 1.3.5.1), encoded by TRUNC_070__k141_16170_11.
- Fumarate [cytosol] + mql7 [extracellular space] ⇌ Succinate [cytosol] + Menaquinone 7 [extracellular space]. succinate dehydrogenase (menaquinol 7:0 proton) (EC 1.3.5.1), encoded by TRUNC_070__k141_16170_11.
- Fumarate [cytosol] + methymenaquinol 7 [extracellular space] → Succinate [cytosol] + methylmenaquinone 7 [extracellular space]. succinate dehydrogenase (methylmenaquinol 7: 0proton) (EC 1.3.5.1), encoded by TRUNC_070__k141_16170_11.
- NADP + Isocitrate ⇌ H+ + NADPH + Oxalosuccinate in the cytosol. Isocitrate:NADP+ oxidoreductase (decarboxylating) (EC 1.1.1.42), encoded by TRUNC_070__k141_38121_10.
- H+ + Oxalosuccinate → CO2 + 2-Oxoglutarate in the cytosol. oxalosuccinate carboxy-lyase (2-oxoglutarate-forming) (EC 1.1.1.42), encoded by TRUNC_070__k141_38121_10.
- NADP + D-threo-Isocitric acid ⇌ H+ + NADPH + Oxalosuccinate in the cytosol. Isocitrate:NADP+ oxidoreductase (EC 1.1.1.42), encoded by TRUNC_070__k141_38121_10.
- NADP + D-erythro-Isocitric acid ⇌ H+ + NADPH + Oxalosuccinate in the cytosol. Isocitrate:NADP+ oxidoreductase (EC 1.1.1.42), encoded by TRUNC_070__k141_38121_10.
- H+ + ATP + CoA + Itaconate ⇌ ADP + Phosphate + Itaconyl-CoA in the cytosol. Itaconate:CoA ligase (ADP-forming) (EC 6.2.1.5), encoded by (TRUNC_070__k141_13458_22 or TRUNC_070__k141_20443_88) and (TRUNC_070__k141_13458_23 or TRUNC_070__k141_20443_89).
- NAD + 3-(3,5-Diiodo-4-hydroxyphenyl)lactate ⇌ H+ + NADH + 3,5-Diiodo-4-hydroxyphenylpyruvate in the cytosol. 3-(3,5-Diiodo-4-hydroxyphenyl)lactate:NAD+ oxidoreductase (EC 1.1.1.37), encoded by TRUNC_070__k141_49171_18.
- NADP + D-threo-Isocitric acid → CO2 + NADPH + 2-Oxoglutarate in the cytosol. Isocitrate:NADP+ oxidoreductase (decarboxylating) (EC 1.1.1.42), encoded by TRUNC_070__k141_38121_10.
- NADP + D-erythro-Isocitric acid → CO2 + NADPH + 2-Oxoglutarate in the cytosol. Isocitrate:NADP+ oxidoreductase (decarboxylating) (EC 1.1.1.42), encoded by TRUNC_070__k141_38121_10.